Pyrimidine metabolism in Gardnerella vaginalis
Subsystem of 2702.172 (emmamglass/bacterialvaginosis_interactions), a genome-scale metabolic model of Gardnerella vaginalis. It holds 34 reactions and 33 genes.
The model file names no subsystems; reactions are grouped by the subsystem or pathway that their identifiers have in BiGG, VMH, KEGG or MetaCyc, so a group may be only a fragment of its pathway.
Identifiers like bih:BIP78_1623 are KEGG genes, often of other species, which seem to stand in for this genome's matching genes.

- dCMP + H2O -> Deoxycytidine + Phosphate in the cytosol. 5'-Nucleotidase (Dcmp) (EC 3.1.3.-, 3.1.3.5), encoded by bih:BIP78_1623.
- H2O + CMP -> Cytidine + Phosphate in the cytosol. Cytidine-5'-Monophosphate Phosphohydrolase (EC 3.1.3.5, 3.1.3.91), encoded by bih:BIP78_1623.
- H2O + 2 ATP + L-Glutamine + H2CO3 -> 2 ADP + Phosphate + L-Glutamate + 2 H+ + Carbamoylphosphate in the cytosol. CARBPSYN-RXN (EC 6.3.5.5), encoded by gvh:HMPREF9231_0806 or gvg:HMPREF0421_20757 or haxi:HAALTHF_04080n.
- Carbamoylphosphate + L-Aspartate -> N-Carbamoyl-L-aspartate + Phosphate + H+ in the cytosol. ASPCARBTRANS-RXN (EC 2.1.3.2), encoded by gvg:HMPREF0421_20748.
- H+ + N-Carbamoyl-L-aspartate <-> H2O + S-Dihydroorotate in the cytosol. Dihydroorotase (EC 3.5.2.3), encoded by gvg:HMPREF0421_20749.
- S-Dihydroorotate + Chinone <-> Orotate + Quinol in the cytosol. (S)-dihydroorotate:quinone oxidoreductase (EC 1.3.5.2), encoded by gvh:HMPREF9231_1161.
- NAD + S-Dihydroorotate <-> NADH + H+ + Orotate in the cytosol. (S)-Dihydroorotate:Nad+ Oxidoreductase (EC 1.3.1.14, 1.3.3.2), encoded by gvg:HMPREF0421_20752.
- Orotidylic acid + PPi + H+ <-> PRPP + Orotate in the cytosol. OPRT (EC 2.4.2.10), encoded by gvh:HMPREF9231_0811 or bla:BLA_0674.
- Uracil + PRPP -> PPi + H+ + UMP in the cytosol. UMP diphosphorylase (EC 2.4.2.9), encoded by gvg:HMPREF0421_20089.
- UMP + H2O -> Uridine + Phosphate in the cytosol. Rxnqt-4150 (EC 3.1.3.5), encoded by bih:BIP78_1623.
- Phosphate + Uridine <-> Uracil + Ribose 1-phosphate in the cytosol. Uridine:Phosphate Alpha-D-Ribosyltransferase (EC 2.4.2.2, 2.4.2.3), encoded by psyt:DSAG12_03462.
- Phosphate + Deoxyuridine <-> Uracil + deoxyribose-1-phosphate in the cytosol. deoxyuridine:orthophosphate 2-deoxy-D-ribosyltransferase (EC 2.4.2.1, 2.4.2.23, 2.4.2.3), encoded by psyt:DSAG12_03462.
- Uridine + TTP <-> H+ + UMP + dTDP in the cytosol. dTTP:uridine 5'-phosphotransferase (EC 2.7.1.48), no gene assigned.
- ATP + H+ + UMP <-> ADP + UDP in the cytosol. Ump Kinase (EC 2.7.4.14, 2.7.4.22, 2.7.4.4), encoded by gvg:HMPREF0421_20809 or ske:Sked_19860.
- Uridine + dUTP <-> H+ + UMP + dUDP in the cytosol. dUTP:uridine 5'-phosphotransferase (EC 2.7.1.48), no gene assigned.
- trdrd + UDP <-> dUDP + trdox + H2O in the cytosol. 2'-Deoxyuridine 5'-diphosphate:oxidized-thioredoxin (EC 1.17.4.1), encoded by gvg:HMPREF0421_21333 or gvg:HMPREF0421_21332 or mev:Metev_0772.
- ATP + H+ + dUMP <-> ADP + dUDP in the cytosol. ATP:dUMP phosphotransferase (EC 2.7.4.4, 2.7.4.9), encoded by gvg:HMPREF0421_20269.
- CDP + trdrd <-> dCDP + H2O + trdox in the cytosol. 2'-Deoxycytidine diphosphate:oxidized-thioredoxin 2'-oxidoreductase (EC 1.17.4.1), encoded by gvg:HMPREF0421_21333 or gvg:HMPREF0421_21332 or mev:Metev_0772.
- ATP + H+ + dCMP <-> ADP + dCDP in the cytosol. Cytidylate Kinase (EC 2.7.4.14, 2.7.4.25), encoded by ske:Sked_19860.
- NADPH + H+ + trdox <-> NADP + trdrd in the cytosol. Thioredoxin Reductase (Nadph) (EC 1.6.4.5, 1.8.1.9), encoded by cmr:Cycma_1744 or gvg:HMPREF0421_20118 or tvo:TVG1183005 or tsm:ASU32_13775.
- ATP + H+ + dTMP <-> dTDP + ADP in the cytosol. Thymidylate Kinase (EC 2.7.4.12, 2.7.4.13, 2.7.4.9), encoded by gvg:HMPREF0421_20269.
- UppppU + H2O -> UTP + H+ + UMP in the cytosol. P1,P4-Bis(5'-Uridyl)-Tetraphosphate Uridylohydrolase (EC 3.6.1.17), encoded by pas:Pars_2202.
- UTP + H2O + ATP + L-Glutamine -> ADP + Phosphate + L-Glutamate + CTP + 2 H+ in the cytosol. CTP synthase (EC 6.3.4.2), encoded by gvg:HMPREF0421_21084.
- H2O + CTP + H+ <-> NH3 + UTP in the cytosol. CTP aminohydrolase (EC 3.5.4.13), encoded by gvh:HMPREF9231_0072.
- ATP + NH3 + UTP -> ADP + Phosphate + CTP + 2 H+ in the cytosol. Utp:Ammonia Ligase (Adp-Forming) (EC 6.3.4.2), encoded by gvg:HMPREF0421_21084.
- ATP + CMP + H+ <-> ADP + CDP in the cytosol. Cytidylate Kinase (EC 2.7.4.14, 2.7.4.25), encoded by ske:Sked_19860.
- Pseudouridine + ATP <-> Pseudouridine 5'-phosphate + ADP + H+ in the cytosol. ATP:pseudouridine 5'-phosphotransferase (EC 2.7.1.83), encoded by gvg:HMPREF0421_21148.
- dCTP + H2O + H+ <-> NH3 + dUTP in the cytosol. Dctp Deaminase (EC 3.5.4.13), encoded by gvh:HMPREF9231_0072.
- dUTP + H2O -> PPi + 2 H+ + dUMP in the cytosol. Dutp Pyrophosphatase (EC 3.6.1.19, 3.6.1.23), encoded by gvg:HMPREF0421_20624 or gvh:HMPREF9231_1158 or cst:CLOST_0588.
- 5-10-Methylenetetrahydrofolate + dUMP -> dTMP + Dihydrofolate in the cytosol. 5,10-Methylenetetrahydrofolate:dUMP C-methyltransferase (EC 2.1.1.45), encoded by gvg:HMPREF0421_20547.
- H2O + dTMP -> Thymidine + Phosphate in the cytosol. 5'-nucleotidase (dTMP) (EC 3.1.3.35, 3.1.3.5), encoded by bih:BIP78_1623.
- H2O + dUMP -> Deoxyuridine + Phosphate in the cytosol. 5'-Nucleotidase (Dump) (EC 3.1.3.5), encoded by bih:BIP78_1623.
- H2O + CMP <-> Cytosine + alpha-D-Ribose 5-phosphate in the cytosol. Cytidine-5'-Monophosphate Phosphoribohydrolase (EC 3.2.2.10), encoded by prag:EKN56_03970.
- H+ + Orotidylic acid -> CO2 + UMP in the cytosol. ODCase (EC 4.1.1.23), encoded by gvh:HMPREF9231_0805 or gvg:HMPREF0421_20750.